Path2Models BMID000000140247: Citrate cycle (TCA cycle)
Organism: Pseudomonas aeruginosa (strain UCBPP-PA14)
26 reactions and 56 genes.
The model assigns no subsystems; reactions are grouped by the KEGG pathway of their KEGG reaction, so a group may be only a fragment of its pathway. Arrows are two-way because the pipeline did not curate directions.

1. oxalosuccinate carboxy-lyase (2-oxoglutarate-forming) (MNXR5404_i), EC 1.1.1.41, 1.1.1.42, 4.1.1.-
   H(+) + oxalatosuccinate(3-) <=> CO(2) + 2-oxoglutarate  (intracellular)
   Genes: PA14_30180 or PA14_30190 or MetaCyc_GI5K_2452_MONOMER
   KEGG R00268

2. R00621 (MNXR59171_i), EC 1.2.4.2
   2 H(+) + 2-oxoglutarate + Thiamine diphosphate <=> CO(2) + 3-Carboxy-1-hydroxypropyl-ThPP  (intracellular)
   Genes: PA14_44010 or PA14_35490 or PA14_43970 or PA14_44000 or PA14_63850
   KEGG R00621

3. R03316 (MNXR59473_i), EC 1.2.4.2
   [Dihydrolipoyllysine-residue succinyltransferase] S-succinyldihydrolipoyllysine + Thiamine diphosphate <=> 3-Carboxy-1-hydroxypropyl-ThPP + Enzyme N6-(lipoyl)lysine  (intracellular)
   Genes: PA14_44010 or PA14_35490 or PA14_43970 or PA14_44000 or PA14_63850
   KEGG R03316

4. R03270 (MNXR59470_i), EC 1.2.4.1
   H(+) + [Dihydrolipoyllysine-residue acetyltransferase] S-acetyldihydrolipoyllysine + Thiamine diphosphate <=> 2-Hydroxyethyl-ThPP + Enzyme N6-(lipoyl)lysine  (intracellular)
   Genes: PA14_10250 or PA14_10260 or PA14_19900 or PA14_19910 or PA14_66290 or PA14_10240 or PA14_19920 or PA14_35490 or PA14_43970 or PA14_63850 or PA14_66310
   KEGG R03270

5. pyruvate:thiamin diphosphate acetaldehydetransferase (decarboxylating) (MNXR59103_i), EC 1.2.4.1, 2.2.1.6, 4.1.1.1
   H(+) + H(+) + pyruvate + Thiamine diphosphate <=> CO(2) + 2-Hydroxyethyl-ThPP  (intracellular)
   Genes: PA14_10250 or PA14_10260 or PA14_19900 or PA14_19910 or PA14_66290 or PA14_09820 or PA14_38200 or PA14_46120 or PA14_62150 or PA14_62160 or PA14_10240 or PA14_19920 or PA14_35490 or PA14_43970 or PA14_63850 or PA14_66310 or MetaCyc_GI5K_1594_MONOMER or MetaCyc_GI5K_1595_MONOMER or MetaCyc_GI5K_5405_MONOMER or MetaCyc_GI5K_5696_MONOMER
   KEGG R00014

6. ATP:oxaloacetate carboxy-lyase (transphosphorylating;phosphoenolpyruvate-forming) (MNXR4383_i), EC 4.1.1.49
   CO(2) + ADP + phosphoenolpyruvate <=> ATP + oxaloacetate  (intracellular)
   Genes: PA14_68580 or PA14_16690 or MetaCyc_GI5K_5589_MONOMER
   KEGG R00341

7. acetyl-CoA:oxaloacetate C-acetyltransferase (thioester-hydrolysing) (MNXR1298_i), EC 2.3.3.1, 2.3.3.3, 4.1.3.7
   H2O + acetyl-CoA(4-) + oxaloacetate <=> H(+) + CoA + citrate  (intracellular)
   Genes: PA14_44070 or PA14_52850 or MetaCyc_GI5K_3561_MONOMER
   KEGG R00351

8. citrate hydro-lyase (cis-aconitate-forming) (MNXR443_i), EC 4.2.1.3, 4.2.1.4
   H2O + cis-aconitate(3-) <=> citrate  (intracellular)
   Genes: PA14_41470 or PA14_44290 or PA14_53970 or MetaCyc_GI5K_3348_MONOMER or MetaCyc_GI5K_3581_MONOMER or MetaCyc_GI5K_4384_MONOMER
   KEGG R01325

9. acetyl-CoA:oxaloacetate C-acetyltransferase [(pro-S)-carboxymethyl-forming, ADP-phosphorylating] (MNXR389_i), EC 2.3.3.8, 4.1.3.6
   CoA + citrate + ATP <=> acetyl-CoA(4-) + oxaloacetate + ADP + phosphate  (intracellular)
   Genes: PA14_44070 or PA14_52850
   KEGG R00352

10. acetyl-CoA:enzyme N6-(dihydrolipoyl)lysine S-acetyltransferase (MNXR15075_i), EC 2.3.1.12
   dihydrolipoylprotein + acetyl-CoA(4-) <=> CoA + [Dihydrolipoyllysine-residue acetyltransferase] S-acetyldihydrolipoyllysine  (intracellular)
   Genes: PA14_10240 or PA14_19920 or PA14_66310 or PA14_10250 or PA14_10260 or PA14_19900 or PA14_19910 or PA14_35490 or PA14_43970 or PA14_63850 or PA14_66290
   KEGG R02569

11. pyruvate:ferredoxin 2-oxidoreductase (CoA-acetylating) (MNXR56605_i), EC 1.2.7.-, 1.2.7.1
   H(+) + CO(2) + reduced ferredoxin + acetyl-CoA(4-) <=> CoA + oxidized ferredoxin + pyruvate  (intracellular)
   Genes: PA14_10240 or PA14_10250 or PA14_10260 or PA14_19900 or PA14_19910 or PA14_19920 or PA14_35490 or PA14_43970 or PA14_63850 or PA14_66290 or PA14_66310
   KEGG R01196

12. 2-oxoglutarate:ferredoxin oxidoreductase (decarboxylating) (MNXR3972_i), EC 1.2.7.3
   2 H(+) + CO(2) + 2 reduced ferredoxin + succinyl-CoA(5-) <=> CoA + 2 oxidized ferredoxin + 2-oxoglutarate  (intracellular)
   Genes: PA14_35490 or PA14_43970 or PA14_44000 or PA14_44010 or PA14_63850
   KEGG R01197

13. Isocitrate:NAD+ oxidoreductase (decarboxylating) (MNXR31728_i), EC 1.1.1.286, 1.1.1.41
   NAD(+) + isocitrate(3-) <=> NADH(2-) + CO(2) + 2-oxoglutarate  (intracellular)
   Genes: PA14_30180 or PA14_30190
   KEGG R00709

14. GTP:oxaloacetate carboxy-lyase (adding GTP;phosphoenolpyruvate-forming) (MNXR55831_i), EC 4.1.1.32
   H(+) + oxaloacetate + GTP <=> CO(2) + GDP(2-) + phosphoenolpyruvate  (intracellular)
   Genes: PA14_16690 or PA14_68580
   KEGG R00431

15. ITP:oxaloacetate carboxy-lyase (adding ITP; phosphoenolpyruvate-forming) (MNXR57656_i), EC 4.1.1.32, 4.1.1.49
   H(+) + CO(2) + phosphoenolpyruvate + IDP <=> ITP(3-) + oxaloacetate  (intracellular)
   Genes: PA14_16690 or PA14_68580
   KEGG R00726

16. Succinate:CoA ligase (IDP-forming) (MNXR59181_i), EC 6.2.1.4
   H(+) + phosphate + IDP + succinyl-CoA(5-) <=> CoA + succinate(2-) + ITP(3-)  (intracellular)
   Genes: PA14_43940 or PA14_43950
   KEGG R00727

17. Succinate:CoA ligase (ADP-forming) (MNXR4958_i), EC 6.2.1.4, 6.2.1.5
   ADP + phosphate + succinyl-CoA(5-) <=> CoA + succinate(2-) + ATP  (intracellular)
   Genes: PA14_43940 or PA14_43950
   KEGG R00405

18. Succinate:CoA ligase (GDP-forming) (MNXR55927_i), EC 6.2.1.4
   H(+) + CoA + succinate(2-) + GTP <=> GDP(2-) + phosphate + succinyl-CoA(5-)  (intracellular)
   Genes: PA14_43940 or PA14_43950
   KEGG R00432

19. succinyl-CoA:enzyme N6-(dihydrolipoyl)lysine S-succinyltransferase (MNXR15076_i), EC 2.3.1.61
   dihydrolipoylprotein + succinyl-CoA(5-) <=> CoA + [Dihydrolipoyllysine-residue succinyltransferase] S-succinyldihydrolipoyllysine  (intracellular)
   Genes: PA14_44000 or PA14_35490 or PA14_43970 or PA14_44010 or PA14_63850
   KEGG R02570

20. Succinate:ubiquinone oxidoreductase (MNXR35686_i), EC 1.3.5.1
   succinate(2-) + Ubiquinone <=> Ubiquinol + fumarate(2-)  (intracellular)
   Genes: PA14_44020 or PA14_44030 or PA14_44050 or PA14_44060
   KEGG R02164

21. (S)-malate hydro-lyase (fumarate-forming) (MNXR2338_i), EC 4.2.1.2
   H2O + fumarate(2-) <=> (S)-malate  (intracellular)
   Genes: PA14_53220 or PA14_56300 or PA14_58030 or MetaCyc_GI5K_4580_MONOMER or MetaCyc_GI5K_4319_MONOMER or MetaCyc_GI5K_4718_MONOMER
   KEGG R01082

22. (S)-malate:NAD+ oxidoreductase (MNXR3464_i), EC 1.1.1.299, 1.1.1.37, 1.1.1.38
   H(+) + NADH(2-) + oxaloacetate <=> NAD(+) + (S)-malate  (intracellular)
   Genes: MetaCyc_GI5K_3883_MONOMER
   KEGG R00342

23. enzyme N6-(dihydrolipoyl)lysine:NAD+ oxidoreductase (MNXR60456_i), EC 1.8.1.4
   H(+) + NADH(2-) + Enzyme N6-(lipoyl)lysine <=> dihydrolipoylprotein + NAD(+)  (intracellular)
   Genes: PA14_35490 or PA14_43970 or PA14_63850 or PA14_44000 or PA14_44010 or PA14_35500 or PA14_35520 or PA14_35530 or PA14_10240 or PA14_10250 or PA14_10260 or PA14_19900 or PA14_19910 or PA14_19920 or PA14_66290 or PA14_66310
   KEGG R07618

24. Pyruvate:carbon-dioxide ligase (ADP-forming) (MNXR4112_i), EC 6.4.1.1
   pyruvate + ATP + bicarbonate <=> H(+) + oxaloacetate + ADP + phosphate  (intracellular)
   Genes: PA14_71720 or PA14_71740 or MetaCyc_GI5K_3741_MONOMER
   KEGG R00344

25. Isocitrate:NADP+ oxidoreductase (MNXR35657_i), EC 1.1.1.42
   H(+) + oxalatosuccinate(3-) + NADPH <=> NADP(+) + isocitrate(3-)  (intracellular)
   Genes: PA14_30180 or PA14_30190
   KEGG R01899

26. isocitrate hydro-lyase (cis-aconitate-forming) (MNXR30609_i), EC 4.2.1.3
   H2O + cis-aconitate(3-) <=> isocitrate(3-)  (intracellular)
   Genes: PA14_41470 or PA14_44290 or PA14_53970
   KEGG R01900